Fatty Acid Degradation in an organism or community that the file does not name
Subsystem of universal_model_io (krotlkpt/D_glgC_FBA), a genome-scale metabolic model of an organism or community that the file does not name. It holds 85 reactions.
The model file names no subsystems; reactions are grouped by the subsystem or pathway that their identifiers have in BiGG, VMH, KEGG or MetaCyc, so a group may be only a fragment of its pathway.

1. Acyl CpA oxidase  tetradecanoyl CoA   peroxisomal
   O2 + Tetradecanoyl-CoA (n-C14:0CoA) → Hydrogen peroxide + Trans-Tetradec-2-enoyl-CoA  (peroxisome)

2. Acyl CoA oxidase  hexacanoyl CoA   peroxisomal
   Hexacosanoyl CoA n C260CoA C47H82N7O17P3S + O2 → Hydrogen peroxide + Trans Hexacos 2 enoyl CoA C47H80N7O17P3S  (peroxisome)

3. 3 hydroxyacyl CoA dehydratase  3 hydroxyhexacosyl CoA   peroxisomal, EC 4.2.1.17
   H2O + Trans Hexacos 2 enoyl CoA C47H80N7O17P3S → S 3 Hydroxyhexacosyl CoA C47H82N7O18P3S  (peroxisome)

4. 3 hydroxyacyl CoA dehydrogenase  3 oxohexacosyl CoA   peroxisomal, EC 1.1.1.35
   S 3 Hydroxyhexacosyl CoA C47H82N7O18P3S + NAD+ → 3 Oxohexacosyl CoA C47H80N7O18P3S + H+ + NADH  (peroxisome)

5. Fatty acid oxidation
   6 CoA + 6 H2O + 6 NAD+ + 5 O2 + Tetradecenoyl-CoA (n-C14:1CoA) → 7 Acetyl-CoA + 5 Hydrogen peroxide + 6 H+ + 6 NADH  (peroxisome)

6. Fatty acid oxidation
   8 CoA + 8 H2O + 8 NAD+ + 6 O2 + Octadecynoyl CoA n C182CoA C39H62N7O17P3S → 9 Acetyl-CoA + 6 Hydrogen peroxide + 8 H+ + 8 NADH  (peroxisome)

7. 3 hydroxyacyl CoA dehydrogenase  3 oxodecanoyl CoA   peroxisomal, EC 1.1.1.211, 1.1.1.35
   3-Oxodecanoyl-CoA + H+ + NADH → (S)-3-Hydroxydecanoyl-CoA + NAD+  (peroxisome)

8. 3 hydroxyacyl CoA dehydratase  3 hydroxydecanoyl CoA   peroxisomal, EC 4.2.1.17, 4.2.1.74
   (S)-3-Hydroxydecanoyl-CoA → Trans-Dec-2-enoyl-CoA + H2O  (peroxisome)

9. 3 Hydroxyacyl CoA dehydrogenase  3 oxotetradecanoyl CoA   peroxisomal, EC 1.1.1.211, 1.1.1.35
   3-Oxotetradecanoyl-CoA + H+ + NADH → (S)-3-Hydroxytetradecanoyl-CoA + NAD+  (peroxisome)

10. 3 hydroxyacyl CoA dehydratase  3 hydroxytetradecanoyl CoA   peroxisomal, EC 4.2.1.17, 4.2.1.74
   (S)-3-Hydroxytetradecanoyl-CoA → H2O + Trans-Tetradec-2-enoyl-CoA  (peroxisome)

11. 3 hydroxyacyl CoA dehydrogenase  3 oxohexadecanoyl CoA   peroxisomal, EC 1.1.1.211, 1.1.1.35
   3-Oxohexadecanoyl-CoA + H+ + NADH → (S)-3-Hydroxyhexadecanoyl-CoA + NAD+  (peroxisome)

12. 3 hydroxyacyl CoA dehydratase  3 hydroxyhexadecanoyl CoA   peroxisomal, EC 4.2.1.17, 4.2.1.74
   (S)-3-Hydroxyhexadecanoyl-CoA → H2O + Trans-Hexadec-2-enoyl-CoA  (peroxisome)

13. Peroxisomal acyl CoA thioesterase, EC 3.1.2.2
   Dodecanoyl-CoA (n-C12:0CoA) + H2O → CoA + Dodecanoate (n-C12:0) + H+  (peroxisome)

14. Peroxisomal acyl CoA thioesterase
   H2O + Tetracosanoyl CoA n C240CoA C45H78N7O17P3S → CoA + H+ + Tetracosanoate n C240 C24H47O2  (peroxisome)

15. Peroxisomal acyl CoA thioesterase, EC 3.1.2.2
   H2O + Tetradecanoyl-CoA (n-C14:0CoA) → CoA + H+ + Tetradecanoate (n-C14:0)  (peroxisome)

16. Peroxisomal acyl CoA thioesterase
   H2O + Octanoyl-CoA (n-C8:0CoA) → CoA + H+ + Octanoate (n-C8:0)  (peroxisome)

17. Acyl-CoA dehydrogenase (butanoyl-CoA), EC 1.3.1.44, 1.3.1.9, 1.3.99.2
   Crotonoyl-CoA + H+ + NADH → Butanoyl-CoA + NAD+  (cytosol)

18. BTCR
   Butanoyl-CoA + NAD+ → But-2-enoyl-coa + H+ + NADH  (cytosol)

19. BUTH
   But-2-enoyl-coa + H2O → (S)-3-Hydroxybutanoyl-CoA  (cytosol)

20. HBCH
   (S)-3-Hydroxybutanoyl-CoA + 4 H+ → Crotonyl-CoA + H2O  (cytosol)

21. 3 hydroxyacyl CoA dehydratase  3 hydroxybutanoyl CoA
   (S)-3-Hydroxybutanoyl-CoA → (R)-3-Hydroxybutyryl-CoA  (cytosol)

22. R hydroxy acyl CoA thioesterase  C40
   (R)-3-Hydroxybutyryl-CoA + H2O → (R)-3-Hydroxybutanoate + CoA + H+  (cytosol)

23. Acyl-CoA dehydrogenase (hexanoyl-CoA), EC 1.3.1.44
   H+ + Trans-Hex-2-enoyl-CoA + NADH → Hexanoyl-CoA (n-C6:0CoA) + NAD+  (cytosol)

24. Acyl-CoA dehydrogenase (octanoyl-CoA), EC 1.3.99.3
   NAD+ + Octanoyl-CoA (n-C8:0CoA) → H+ + NADH + Trans-Oct-2-enoyl-CoA  (cytosol)

25. Fatty acid  CoA ligase  octadecanoate, EC 6.2.1.3
   ATP C10H12N5O13P3 + CoA + Octadecanoate (n-C18:0) → AMP C10H12N5O7P + Diphosphate + Stearyl CoA n C180CoA C39H66N7O17P3S  (cytosol)

26. Tetradecanoyl-CoA dehydrogenase
   FAD + Tetradecanoyl-CoA (n-C14:0CoA) → FADH2 + Trans Tetradec 2 enoyl CoA C35H56N7O17P3S  (mitochondrion)

27. Octanoyl-CoA dehydrogenase
   FAD + Octanoyl-CoA (n-C8:0CoA) → FADH2 + Trans Oct 2 enoyl CoA C29H44N7O17P3S  (mitochondrion)

28. Butyryl-CoA dehydrogenase
   Butanoyl-CoA + FAD → Trans But 2 enoyl CoA C25H36N7O17P3S + FADH2  (mitochondrion)

29. Fatty-acid--CoA ligase (alpla)
   Alpha linolenic acid 183 C18H29O2 + ATP C10H12N5O13P3 + CoA → Alpha Linoyl CoA n C1839 12 15CoA C39H60N7O17P3S + AMP C10H12N5O7P + Diphosphate  (cytosol)

30. Fatty-acid--CoA ligase (octadecenoate)
   ATP C10H12N5O13P3 + CoA + Octadecenoate (n-C18:1) → AMP C10H12N5O7P + Oleoyl CoA n C1819CoA C39H64N7O17P3S + Diphosphate  (cytosol)

31. Acyl CoA oxidase  decanoyl CoA   peroxisomal
   Decanoyl-CoA (n-C10:0CoA) + O2 → Trans-Dec-2-enoyl-CoA + Hydrogen peroxide  (peroxisome)

32. Acyl CoA oxidase  dodecanoyl CoA   peroxisomal
   Dodecanoyl-CoA (n-C12:0CoA) + O2 → Trans-Dodec-2-enoyl-CoA + Hydrogen peroxide  (peroxisome)

33. Fatty acid  CoA ligase  tetradecanoate
   ATP C10H12N5O13P3 + CoA + Tetradecanoate (n-C14:0) → AMP C10H12N5O7P + Diphosphate + Tetradecanoyl-CoA (n-C14:0CoA)  (cytosol)

34. Acyl-CoA dehydrogenase (tetradecanoyl-CoA), EC 1.3.99.3
   NAD+ + Tetradecanoyl-CoA (n-C14:0CoA) → H+ + NADH + Trans-Tetradec-2-enoyl-CoA  (cytosol)

35. Fatty acid oxidation
   6 CoA + 6 H2O + 6 NAD+ + NADPH + 6 O2 + Tetradecenoyl-CoA (n-C14:1CoA) → 7 Acetyl-CoA + 6 Hydrogen peroxide + 5 H+ + 6 NADH + NADP+  (peroxisome)

36. Fatty acid oxidation
   7 CoA + 7 H2O + Hexadecenoyl-CoA (n-C16:1CoA) + 7 NAD+ + NADPH + 7 O2 → 8 Acetyl-CoA + 7 Hydrogen peroxide + 6 H+ + 7 NADH + NADP+  (peroxisome)

37. Fatty acid oxidation
   7 CoA + 7 H2O + Hexadecenoyl-CoA (n-C16:1CoA) + 7 NAD+ + 6 O2 → 8 Acetyl-CoA + 6 Hydrogen peroxide + 7 H+ + 7 NADH  (peroxisome)

38. Fatty acid oxidation
   8 CoA + 8 H2O + 8 NAD+ + NADPH + 8 O2 + Octadecenoyl-CoA (n-C18:1CoA) → 9 Acetyl-CoA + 8 Hydrogen peroxide + 7 H+ + 8 NADH + NADP+  (peroxisome)

39. Fatty acid oxidation
   8 CoA + 8 H2O + 8 NAD+ + 7 O2 + Octadecenoyl-CoA (n-C18:1CoA) → 9 Acetyl-CoA + 7 Hydrogen peroxide + 8 H+ + 8 NADH  (peroxisome)

40. Fatty acid oxidation
   8 CoA + 8 H2O + 8 NAD+ + 2 NADPH + 8 O2 + Octadecynoyl CoA n C182CoA C39H62N7O17P3S → 9 Acetyl-CoA + 8 Hydrogen peroxide + 6 H+ + 8 NADH + 2 NADP+  (peroxisome)

41. Fatty acid oxidation
   8 CoA + 8 H2O + 8 NAD+ + NADPH + 7 O2 + Octadecynoyl CoA n C182CoA C39H62N7O17P3S → 9 Acetyl-CoA + 7 Hydrogen peroxide + 7 H+ + 8 NADH + NADP+  (peroxisome)

42. Fatty acid oxidation  tetradecansoyl CoA   peroxisomal
   3 CoA + 3 H2O + 3 NAD+ + 3 O2 + Tetracosanoyl CoA n C240CoA C45H78N7O17P3S → 3 Acetyl-CoA + 3 Hydrogen peroxide + 3 H+ + 3 NADH + Stearoyl-CoA (n-C18:0CoA)  (peroxisome)

43. Peroxisomal acyl CoA thioesterase, EC 3.1.2.2
   H2O + Stearoyl-CoA (n-C18:0CoA) → CoA + H+ + Octadecanoate (n-C18:0)  (peroxisome)

44. Acyl CoA oxidase  octadecanoyl CoA   peroxisomal
   O2 + Stearoyl-CoA (n-C18:0CoA) → Hydrogen peroxide + Trans-Octadec-2-enoyl-CoA  (peroxisome)

45. Fatty acid oxidation  octanoyl CoA   peroxisomal
   3 CoA + 3 H2O + 3 NAD+ + 3 O2 + Octanoyl-CoA (n-C8:0CoA) → 4 Acetyl-CoA + 3 Hydrogen peroxide + 3 H+ + 3 NADH  (peroxisome)

46. 3 hydroxyacyl CoA dehydrogenase  3 oxodecanoyl CoA   peroxisomal, EC 1.1.1.211, 1.1.1.35
   3-Oxododecanoyl-CoA + H+ + NADH → (S)-3-Hydroxydodecanoyl-CoA + NAD+  (peroxisome)

47. 3 hydroxyacyl CoA dehydratase  3 hydroxydodecanoyl CoA   peroxisomal, EC 4.2.1.17, 4.2.1.74
   (S)-3-Hydroxydodecanoyl-CoA → Trans-Dodec-2-enoyl-CoA + H2O  (peroxisome)

48. 3 hydroxyacyl CoA dehydrogenase  3 oxooctadecanoyl CoA   peroxisomal, EC 1.1.1.35
   3-Oxooctadecanoyl-CoA + H+ + NADH → (S)-3-Hydroxyoctadecanoyl-CoA + NAD+  (peroxisome)

49. 3 hydroxyacyl CoA dehydratase  3 hydroxyoctadecanoyl CoA   peroxisomal, EC 4.2.1.134, 4.2.1.17
   (S)-3-Hydroxyoctadecanoyl-CoA → H2O + Trans-Octadec-2-enoyl-CoA  (peroxisome)

50. Peroxisomal acyl CoA thioesterase, EC 3.1.2.2
   Decanoyl-CoA (n-C10:0CoA) + H2O → CoA + Decanoate (n-C10:0) + H+  (peroxisome)

51. Acyl-CoA dehydrogenase (16:0)
   FAD + Palmitoyl-CoA (n-C16:0CoA) → FADH2 + Trans-Hexadec-2-enoyl-CoA  (mitochondrion)

52. 3-hydroxyacyl-CoA dehydrogenase (acetoacetyl-CoA)
   Acetoacetyl-CoA + H+ + NADH → S 3 Hydroxybutyryl CoA C25H38N7O18P3S + NAD+  (mitochondrion)

53. Dodecanoyl-CoA dehydrogenase
   Dodecanoyl CoA n C120CoA C33H54N7O17P3S + FAD → Trans Dodec 2 enoyl CoA C33H52N7O17P3S + FADH2  (mitochondrion)

54. Decanoyl-CoA dehydrogenase
   Decanoyl CoA C31H50N7O17P3S + FAD → Trans Dec 2 enoyl CoA C31H48N7O17P3S + FADH2  (mitochondrion)

55. Hexanoyl-CoA dehydrogenase
   FAD + Hexanoyl-CoA (n-C6:0CoA) → FADH2 + Trans Hex 2 enoyl CoA C27H40N7O17P3S  (mitochondrion)

56. Fatty-acid--CoA ligase (gamla)
   ATP C10H12N5O13P3 + CoA + Gamma linolenic acid 183 C18H29O2 → AMP C10H12N5O7P + Gamma Linoyl CoA n C1836 9 12CoA C39H60N7O17P3S + Diphosphate  (cytosol)

57. Fatty-acid--CoA ligase (octadecynoate)
   ATP C10H12N5O13P3 + CoA + Octadecadienoate n C182 C18H31O2 → AMP C10H12N5O7P + Linoleoyl CoA n C1829 12CoA C39H62N7O17P3S + Diphosphate  (cytosol)

58. ACCOAS
   Acetoacetyl-CoA + CoA → Acetyl-CoA  (cytosol)

59. MCOAH
   CoA + Myristoyl-[acp] → Holo[acp] + Myristoyl-CoA  (cytosol)

60. MYTR
   Myristoyl-CoA + NAD+ → H+ + NADH + Trans tetradec-2-enoyl-coa  (cytosol)

61. TTH
   H2O + Trans tetradec-2-enoyl-coa → (S)-3-Hydroxytetradecanoyl-CoA  (cytosol)

62. M3R
   H+ + (S)-3-Hydroxytetradecanoyl-CoA + NAD+ → NADH + 3-oxo-myristoyl-coa  (cytosol)

63. O3CCO
   CoA + 3-oxo-myristoyl-coa → Acetyl-CoA + Dodecanoyl-CoA + 2 H+  (cytosol)

64. DDDR
   Dodecanoyl-CoA + NAD+ → (2E)-dodec-2-enoyl-coa + H+ + NADH  (cytosol)

65. DDH
   (2E)-dodec-2-enoyl-coa + H2O → (S)-3-Hydroxydodecanoyl-CoA  (cytosol)

66. D3OR
   (S)-3-Hydroxydodecanoyl-CoA + NAD+ → H+ + NADH + 3-oxo-dodecanoyl-coa  (cytosol)

67. ODCOA
   CoA + 3-oxo-dodecanoyl-coa → Acetyl-CoA + Decanoyl-CoA  (cytosol)

68. DECCR
   Decanoyl-CoA + NAD+ → (2E)-dec-2-enoyl-coa + H+ + NADH  (cytosol)

69. DEC22H
   (2E)-dec-2-enoyl-coa + H2O → (S)-Hydroxydecanoyl-CoA  (cytosol)

70. D3CCR
   (S)-Hydroxydecanoyl-CoA + NAD+ → 9 H+ + NADH + 3-oxo-dodecanoyl-coa  (cytosol)

71. OX3COA
   CoA + 3-oxo-dodecanoyl-coa → Acetyl-CoA + Octanoyl-CoA  (cytosol)

72. OCTR
   NAD+ + Octanoyl-CoA → H+ + NADH + Trans oct-2-enoyl-coa  (cytosol)

73. TOCTH
   H2O + Trans oct-2-enoyl-coa → (S)-3-Hydroxyoctanoyl-CoA  (cytosol)

74. O3CTR
   NAD+ + (S)-3-Hydroxyoctanoyl-CoA → H+ + NADH + 3-oxo-octanoyl-coa  (cytosol)

75. THEXCOA
   CoA + 3-oxo-octanoyl-coa → Acetyl-CoA + 4 H+ + Hexacosanoyl-CoA  (cytosol)

76. HEXR
   Hexacosanoyl-CoA + NAD+ → H+ + NADH + Trans hex-2-enoyl-coa  (cytosol)

77. THEXH
   H2O + Trans hex-2-enoyl-coa → (S)-Hydroxyhexanoyl-CoA  (cytosol)

78. H3EXR
   (S)-Hydroxyhexanoyl-CoA + NAD+ → 4 H+ + NADH + 3-Oxohexanoyl-CoA|3-Ketohexanoyl-CoA  (cytosol)

79. OX3HECOA
   CoA + 3-Oxohexanoyl-CoA|3-Ketohexanoyl-CoA → Acetyl-CoA + Butanoyl-CoA + H+  (cytosol)

80. PCOAH
   CoA + Palmitoyl-[acp] → Holo[acp] + Palmitoyl-CoA  (cytosol)

81. PTHEX
   NAD+ + Palmitoyl-CoA → H+ + NADH + Trans hexadecenoyl-coa  (cytosol)

82. TRE6PP2
   H2O + Trans hexadecenoyl-coa → (S)-3-Hydroxyhexadecanoyl-CoA  (cytosol)

83. P3OR
   NAD+ + (S)-3-Hydroxyhexadecanoyl-CoA → H+ + NADH + 3-oxo-palmitoyl-coa  (cytosol)

84. OCAM
   CoA + 3-oxo-palmitoyl-coa → Acetyl-CoA + Myristoyl-CoA  (cytosol)

85. SRCOAH
   CoA + Stearoyl-Acp → Holo[acp] + Stearoyl-CoA  (cytosol)